KBase model GCF_000831005.1: genome-scale metabolic model of Marinobacter salarius

The model has 1045 reactions, 1014 metabolites and 576 genes. Metabolites by compartment: cytosol 916, extracellular space 98.
The model file names no subsystems; reactions are grouped by the subsystem or pathway that their identifiers have in BiGG, VMH, KEGG or MetaCyc, so a group may be only a fragment of its pathway.

Subsystems (reactions, genes):
- Reactions with no subsystem: 189, 149
- Exchange and demand reactions: 100, 0
- Glycerophospholipid metabolism: 92, 16
- Transport: 53, 39
- Transport, Inner Membrane: 42, 38
- Purine metabolism: 38, 37
- Porphyrin and chlorophyll metabolism: 25, 14
- Arginine and proline metabolism: 24, 24
- Valine, leucine and isoleucine degradation: 23, 19
- Pyrimidine metabolism: 19, 17
- Fatty acid elongation: 18, 11
- Phenylalanine, tyrosine and tryptophan biosynthesis: 18, 13
- Lipopolysaccharide biosynthesis: 18, 9
- Fatty acid biosynthesis: 18, 18
- Glycine, serine and threonine metabolism: 16, 14
- Cysteine and methionine metabolism: 15, 12
- Glycolysis / Gluconeogenesis: 15, 27
- Ubiquinone and other terpenoid-quinone biosynthesis: 14, 10
- Alanine, aspartate and glutamate metabolism: 14, 15
- Terpenoid backbone biosynthesis: 12, 5
- Glyoxylate and dicarboxylate metabolism: 12, 14
- Nicotinate and nicotinamide metabolism: 11, 10
- Folate biosynthesis: 11, 5
- Histidine metabolism: 10, 14
- Pantothenate and CoA biosynthesis: 10, 8
- Lipopolysaccharide Biosynthesis / Recycling: 10, 0
- Riboflavin metabolism: 9, 5
- Lysine biosynthesis: 9, 6
- Inorganic Ion Transport and Metabolism: 8, 9
- Oxidative Phosphorylation: 8, 11
- Pentose phosphate pathway: 8, 6
- Propanoate metabolism: 7, 8
- One carbon pool by folate: 7, 7
- Valine, leucine and isoleucine biosynthesis: 6, 7
- Fatty Acid Degradation: 6, 16
- Citrate cycle (TCA cycle): 6, 8
- Streptomycin biosynthesis: 6, 5
- beta-Alanine metabolism: 5, 12
- Phenylalanine metabolism: 5, 8
- Amino sugar and nucleotide sugar metabolism: 5, 2
- Pyruvate metabolism: 5, 7
- Thiamine metabolism: 5, 2
- Cofactor and Prosthetic Group Biosynthesis: 4, 3
- Vitamin B6 metabolism: 4, 5
- Glycerolipid metabolism: 4, 13
- Fructose and mannose metabolism: 4, 5
- Benzoate degradation: 4, 7
- Alternate Carbon Metabolism: 4, 1
- Nitrogen metabolism: 3, 3
- Butanoate metabolism: 3, 9
- Glutathione metabolism: 3, 3
- D-Glutamine and D-glutamate metabolism: 3, 2
- Peptidoglycan biosynthesis: 3, 1
- Cysteine Metabolism: 2, 2
- Methane metabolism: 2, 2
- glycerol-3-phosphate to cytochrome bo oxidase electron transfer: 2, 1
- Transport, Vacuolar: 2, 2
- Inositol phosphate metabolism: 2, 2
- Carbon fixation in photosynthetic organisms: 2, 2
- Galactose metabolism: 2, 3
- superpathway of chorismate metabolism: 2, 1
- Lysine degradation: 2, 6
- Citric Acid Cycle: 2, 3
- Lipid A-core biosynthesis (E. coli K-12): 2, 1
- Biotin metabolism: 2, 2
- aerobic respiration I (cytochrome c): 2, 4
- Synthesis and degradation of ketone bodies: 2, 2
- long-chain fatty acid activation: 2, 7
- Valine, leucine, and isoleucine metabolism: 2, 3
- Sulfur metabolism: 2, 1
- Fatty acid synthesis: 2, 0
- Biosynthesis of siderophore group nonribosomal peptides: 1, 2
- Starch and sucrose metabolism: 1, 1
- (aminomethyl)phosphonate degradation: 1, 1
- Purine and Pyrimidine Biosynthesis: 1, 1
- superpathway of phospholipid biosynthesis I (bacteria): 1, 3
- Aminobenzoate degradation: 1, 1
- Pentose and glucuronate interconversions: 1, 1
- superoxide radicals degradation: 1, 1
- Oxidoreduction of electron transfer metabolites: 1, 11
- rubber biosynthesis: 1, 1
- Alanine and Aspartate Metabolism: 1, 1
- Lipids: 1, 5
- formaldehyde oxidation II (glutathione-dependent): 1, 1
- ATP biosynthesis: 1, 4
- pyruvate fermentation to hexanol (engineered): 1, 5
- Taurine and hypotaurine metabolism: 1, 1
- L-valine degradation I: 1, 2
- Carbon fixation pathways in prokaryotes: 1, 3
- superpathway of cytosolic glycolysis (plants), pyruvate dehydrogenase and TCA cycle: 1, 2
- Channel-type facilitator: 1, 1
- Styrene degradation: 1, 1
- Carbohydrates and related molecules: 1, 1
- Nucleotide Metabolism: 1, 1
- superpathway of histidine, purine, and pyrimidine biosynthesis: 1, 1
- Transport, Outer Membrane Porin: 1, 1
- Tryptophan metabolism: 1, 1
- sedoheptulose bisphosphate bypass: 1, 1
- superpathway of purine nucleotides de novo biosynthesis II: 1, 1
- pentose phosphate pathway (oxidative branch) I: 1, 1
- beta-alanine biosynthesis II: 1, 1
- Fatty acid activation: 1, 7
- Transport, extracellular: 1, 0
- D-Alanine metabolism: 1, 0
- superpathway of (Kdo)2-lipid A biosynthesis: 1, 0
- Teichoic acid biosynthesis: 1, 0
- UTP and CTP dephosphorylation II: 1, 0
- Toluene degradation: 1, 0
- L-lysine biosynthesis I: 1, 0

Biomass reaction GramNegativeBiomass auto biomass: 35.5403 H2O + 40.1102 ATP + 0.00309647 NAD + 0.00309647 NADP + 0.00309647 CoA + 0.00309647 FAD + 0.00309647 Pyridoxal phosphate + 0.00309647 S-Adenosyl-L-methionine + 0.219088 L-Glutamate + 0.00309647 Heme + 0.00309647 Mn2+ + 0.50987 Glycine + 0.00309647 Zn2+ + 0.427934 L-Alanine + 0.135407 GTP + 0.285438 L-Lysine + 0.200831 L-Aspartate + 0.00309647 GSH + 0.00309647 Sulfate + 0.246697 L-Arginine + 0.0841036 CTP + 0.219088 L-Glutamine + 0.179456 L-Serine + 0.00309647 TPP + 0.00309647 Cu2+ + 0.127801 L-Methionine + 0.0908319 UTP + 0.00309647 Ca2+ + 0.0472019 L-Tryptophan + 0.154519 L-Phenylalanine + 0.120677 L-Tyrosine + 0.0761465 L-Cysteine + 0.00309647 Tetrahydrofolate + 0.00309647 Cl- + 0.375389 L-Leucine + 0.0137447 dATP + 0.00309647 Putrescine + 0.0792636 L-Histidine + 0.184355 L-Proline + 0.200831 L-Asparagine + 0.00309647 Co2+ + 0.352233 L-Valine + 0.211073 L-Threonine + 0.00309647 Calomide + 0.00309647 10-Formyltetrahydrofolate + 0.00309647 K+ + 0.00309647 Riboflavin + 0.0182943 dGTP + 0.00309647 Mg + 0.00309647 Spermidine + 0.241799 L-Isoleucine + 0.00309647 5-Methyltetrahydrofolate + 0.0182943 dCTP + 0.0137447 TTP + 0.00309647 Siroheme + 0.0250106 Bactoprenyl diphosphate + 0.00309647 Fe2+ + 0.00309647 fe3 + 0.00309647 ACP + 0.00309647 2-Demethylmenaquinone 8 + 0.0250106 core oligosaccharide lipid A + 0.00309647 Menaquinone 8 + 0.010648 phosphatidylethanolamine dioctadecanoyl + 0.010648 Phosphatidylglycerol dioctadecanoyl + 0.00309647 Ubiquinone-8 + 0.0250106 Peptidoglycan polymer (n subunits) + 0.010648 Diisoheptadecanoylphosphatidylethanolamine + 0.010648 Dianteisoheptadecanoylphosphatidylethanolamine + 0.010648 Diisoheptadecanoylphosphatidylglycerol + 0.010648 Dianteisoheptadecanoylphosphatidylglycerol + 0.010648 Stearoylcardiolipin (B. subtilis) + 0.010648 Isoheptadecanoylcardiolipin (B. subtilis) + 0.010648 Anteisoheptadecanoylcardiolipin (B. subtilis) + Protein biosynthesis + DNA replication + RNA transcription => 40 ADP + 39.9969 Phosphate + 0.484596 PPi + 40 H+ + 0.00309647 Dimethylbenzimidazole + 0.00309647 Cobinamide + Biomass + 0.00309647 apo-ACP + 0.0250106 Peptidoglycan polymer (n-1 subunits)